Pyruvate metabolism in Streptococcus pneumoniae GA52612
Subsystem of AGORA2 Streptococcus pneumoniae GA52612, a genome-scale metabolic model of Streptococcus pneumoniae GA52612, version 2.01. It holds 15 reactions and 17 genes.

1. acetaldehyde dehydrogenase (acetylating) (ACALD), EC 1.2.1.10
   Acetaldehyde + CoA + NAD+ ⇌ Acetyl-CoA + H+ + NADH  (cytosol)
   Genes: CN19_RS11860
   MetaNetX MNXR353

2. Acetyl-CoA:carbon-dioxide ligase (ADP-forming) (ACCOACL), EC 6.4.1.2
   Acetyl-CoA + Carboxybiotin-carboxyl-carrier protein → Holocarboxylase (biotin covalent bound to Lys residue of apoC) + Malonyl-CoA  (cytosol)
   Genes: CN19_RS04995 and CN19_RS04990
   MetaNetX MNXR48676

3. phosphotransacetylase (PTAr), EC 2.3.1.8
   Acetyl-CoA + phosphate ⇌ Acetyl phosphate + CoA  (cytosol)
   Genes: CN19_RS12380
   MetaNetX MNXR4502

4. acetate kinase (ACKr), EC 2.7.2.1
   Acetate + ATP ⇌ Acetyl phosphate + ADP  (cytosol)
   Genes: CN19_RS11775
   MetaNetX MNXR390

5. alcohol dehydrogenase (glycerol) (ALCD19), EC 1.1.1.1
   D-Glyceraldehyde + H+ + NADH ⇌ Glycerol + NAD+  (cytosol)
   Genes: CN19_RS11860 or CN19_RS04475
   MetaNetX MNXR68334

6. Lactaldehyde Dehydrogenase (LCADi), EC 1.2.1.22
   H2O + (S)-lactaldehyde + NAD+ → 2 H+ + L-lactate + NADH  (cytosol)
   Genes: CN19_RS13085
   Rhea 14280; KEGG R01446; MetaNetX MNXR101018

7. L-Lactate dehydrogenase, irreversible (L_LACD)
   2 Ferricytochrome c + L-lactate → 2 Ferrocytochrome C + 2 H+ + Pyruvate  (cytosol)
   Genes: CN19_RS07740

8. pyruvate formate lyase (PFL), EC 2.3.1.54
   CoA + Pyruvate → Acetyl-CoA + Formate  (cytosol)
   Genes: (CN19_RS04320 or CN19_RS05145) or (CN19_RS04290 or CN19_RS11330)
   MetaNetX MNXR4175

9. pyruvate oxidase (PYROX), EC 1.2.3.3
   H+ + O2 + phosphate + Pyruvate → Acetyl phosphate + CO2 + Hydrogen peroxide  (cytosol)
   Genes: CN19_RS06285
   MetaNetX MNXR4372

10. L-Lactate dehydrogenase (ubiquinone) (L_LACD2), EC 1.1.2.3
   L-lactate + Ubiquinone-8 → Pyruvate + Ubiquinol-8  (cytosol)
   Genes: CN19_RS07740
   MetaNetX MNXR55668

11. L-Lactate dehydrogenase (menaquinone) (L_LACD3), EC 1.1.2.3
   L-lactate + Menaquinone 8 → Menaquinol 8 + Pyruvate  (cytosol)
   Genes: CN19_RS07740
   MetaNetX MNXR69304

12. phosphoenolpyruvate carboxylase, reversible (PPCr), EC 4.1.1.31
   H+ + Oxaloacetate + phosphate ⇌ CO2 + H2O + Phosphoenolpyruvate  (cytosol)
   Genes: CN19_RS12225
   MetaNetX MNXR4381

13. Dihydroxyacetone phosphotransferase (DHAPT), EC 2.7.1.121
   glycerone + Phosphoenolpyruvate → Dihydroxyacetone phosphate + Pyruvate  (cytosol)
   Genes: CN19_RS12640 or CN19_RS12640
   MetaNetX MNXR1539

14. Hydroxyacylglutathione Hydrolase (GLYOX), EC 3.1.2.6
   H2O + (R)-S-lactoylglutathionate(1-) → Reduced glutathione + H+ + D-lactate  (cytosol)
   Genes: CN19_RS09735
   Rhea 25248; KEGG R01736; MetaNetX MNXR100353

15. Lactoylglutathione Lyase (LGTHL), EC 4.4.1.5
   Reduced glutathione + methylglyoxal → (R)-S-lactoylglutathionate(1-)  (cytosol)
   Genes: CN19_RS07375
   Rhea 19072; KEGG R02530; MetaNetX MNXR100355